One subsystem of AGORA2 Enterococcus faecium UAA944, a genome-scale metabolic model of Enterococcus faecium UAA944, version 2.01: 11 reactions and 10 genes.

1. D-Fructose 1-Phosphate D-Glyceraldehyde-3-Phosphate-Lyase, EC 4.1.2.13
   D-Fructose 1-phosphate ⇌ Dihydroxyacetone phosphate + D-Glyceraldehyde  (cytosol)
   Genes: SKO_RS13560

2. Rhamnulose-1-phosphate aldolase, EC 4.1.2.19
   L-Rhamnulose 1-phosphate ⇌ Dihydroxyacetone phosphate + (S)-lactaldehyde  (cytosol)
   Genes: SKO_RS04695

3. Hexokinase (D-Mannose:ATP), EC 2.7.1.1, 2.7.1.7
   ATP + D-Mannose → ADP + proton + D-Mannose 6-phosphate  (cytosol)

4. Mannose-6-Phosphate Isomerase, EC 5.3.1.8
   D-Mannose 6-phosphate ⇌ D-Fructose 6-phosphate  (cytosol)
   Genes: SKO_RS15695 or SKO_RS17365

5. mannitol-1-phosphate 5-dehydrogenase, EC 1.1.1.17
   D-Mannitol 1-phosphate + Nicotinamide adenine dinucleotide ⇌ D-Fructose 6-phosphate + proton + Nicotinamide adenine dinucleotide - reduced  (cytosol)
   Genes: SKO_RS15735

6. sorbitol-6-phosphate dehydrogenase, EC 1.1.1.140
   Nicotinamide adenine dinucleotide + D-Sorbitol 6-phosphate ⇌ D-Fructose 6-phosphate + proton + Nicotinamide adenine dinucleotide - reduced  (cytosol)
   Genes: SKO_RS09800

7. Phosphomannomutase, EC 5.4.2.8
   D-Mannose 1-phosphate ⇌ D-Mannose 6-phosphate  (cytosol)
   Genes: SKO_RS12630

8. Hexokinase (D-Fructose:ATP), EC 2.7.1.1, 2.7.1.4
   ATP + D-Fructose → ADP + D-Fructose 6-phosphate + proton  (cytosol)

9. Alpha-galactosidase (EC 3.2.1.22)
   Water + mannotriose (beta-1,4) ⇌ D-Galactose + Melibiose  (cytosol)
   Genes: SKO_RS09500

10. L-rhamnose isomerase, EC 5.3.1.14
   L-Rhamnose ⇌ L-Rhamnulose  (cytosol)
   Genes: SKO_RS04690

11. rhamnulokinase, EC 2.7.1.5
   ATP + L-Rhamnulose → ADP + proton + L-Rhamnulose 1-phosphate  (cytosol)
   Genes: SKO_RS04685

Genes: SKO_RS13560, SKO_RS15735, SKO_RS15695, SKO_RS17365, SKO_RS09500, SKO_RS12630, SKO_RS04690, SKO_RS04685, SKO_RS04695, SKO_RS09800

Subsystem: Fructose and mannose metabolism